One subsystem of Gut microbiome atlas model msp_0139, a genome-scale metabolic model of Coprobacter fastidiosus (metagenomic species pangenome msp_0139): 4 reactions.
The model file names no subsystems; reactions are grouped by the subsystem or pathway that their identifiers have in BiGG, VMH, KEGG or MetaCyc, so a group may be only a fragment of its pathway.

1. L-Aspartate 1-carboxy-lyase, EC 4.1.1.11, 4.1.1.15
   L-Aspartate + H+ → CO2 + beta-Alanine  (cytosol)

2. (R)-Pantoate:beta-alanine ligase (AMP-forming), EC 6.3.2.1
   ATP + beta-Alanine + Pantoate → PPi + AMP + PAN  (cytosol)

3. beta-Aminopropion aldehyde:NAD+ oxidoreductase, EC 1.2.1.3
   H2O + NAD + 3-Aminopropanal → NADH + 2 H+ + beta-Alanine  (cytosol)

4. Propanoyl-CoA:(acceptor) 2,3-oxidoreductase, EC 1.3.99.3
   Acrylyl-CoA + FADH2 → FAD + Propionyl-CoA  (cytosol)

Subsystem: beta-Alanine metabolism